A KEGG organism pathway
Organism: Methanothermobacter sp. KEPCO-1 (Prokaryotes > Archaea > Methanobacteriota > Methanothermobacter)
Projected from a reference pathway through KEGG orthologs, so not all of it need apply to this organism.

Reactions:
  D-Glutamine => D-Glutamate. D-Glutamine + H2O <=> D-Glutamate + Ammonia (R01579, EC 3.5.1.2). Catalysed by phosphoribosylformylglycinamidine synthase subunit PurQ / glutaminase: purQ (FVF72_01450).
  D-Glutamate => UDP-N-acetylmuramoyl-L-alanyl-D-glutamate. ATP + UDP-N-acetylmuramoyl-L-alanine + D-Glutamate <=> ADP + Orthophosphate + UDP-N-acetylmuramoyl-L-alanyl-D-glutamate (R02783, EC 6.3.2.9). Catalysed by UDP-N-acetylmuramoylalanine--D-glutamate ligase: FVF72_08850.
  LL-2,6-Diaminoheptanedioate <=> meso-2,6-Diaminoheptanedioate (R02735, EC 5.1.1.7). Catalysed by diaminopimelate epimerase: FVF72_04925.
  meso-2,6-Diaminoheptanedioate => L-Lysine. meso-2,6-Diaminoheptanedioate <=> L-Lysine + CO2 (R00451, EC 4.1.1.20). Catalysed by diaminopimelate decarboxylase: lysA (FVF72_04920).

Compounds on the reference map, across all species:
Pyruvate; L-Glutamate; 2-Oxoglutarate; Oxaloacetate; Glycine; L-Alanine; L-Lysine; L-Aspartate; L-Arginine; L-Glutamine; L-Serine; L-Methionine; L-Ornithine; L-Phenylalanine; Acetaldehyde; L-Cysteine; D-Alanine; Putrescine; L-Histidine; L-Proline; Phenylpyruvate; L-Threonine; D-Glutamate; D-Aspartate; 5-Aminopentanoate; 2,5-Dioxopentanoate; D-Ornithine; N-Acetyl-L-glutamate; LL-2,6-Diaminoheptanedioate; meso-2,6-Diaminoheptanedioate; UDP-N-acetylmuramoyl-L-alanyl-D-glutamate; D-Lysine; D-Serine; D-Proline; D-Arginine; D-Cysteine; D-Glutamine; D-Threonine; D-Methionine; D-Alanyl-D-alanine; 5-Amino-2-oxopentanoic acid; Hydroxyproline; 4-Methylthio-2-oxobutanoic acid; Bacitracin; Cadaverine; D-Lombricine; 5-Oxo-D-proline; D-Phenylalanine; N-Phospho-D-lombricine; 6-Amino-2-oxohexanoate; 2-Amino-4-oxopentanoic acid; cis-4-Hydroxy-D-proline; 1-Pyrroline-2-carboxylate; 5-Guanidino-2-oxopentanoate; 5-D-Glutamyl-D-glutamyl-peptide; (2R,4S)-2,4-Diaminopentanoate; O-D-Alanyl-poly(ribitol phosphate); 1-Pyrroline-4-hydroxy-2-carboxylate; D-Alanyl-alanyl-poly(glycerolphosphate); (2R,5S)-2,5-Diaminohexanoate; N-Acetyl-D-phenylalanine; 2-Amino-5-oxohexanoate; Linatine; 2-Oxo-4-hydroxy-5-aminovalerate; Pyrrole-2-carboxylate; D-Histidine; Staphylopine; (2S)-2-Amino-4-{[(1R)-1-carboxy-2-(1H-imidazol-4-yl)ethyl]amino}butanoate; N-Acetyl-D-glutamate

The pathway described above: D-Amino acid metabolism - Methanothermobacter sp. KEPCO-1
KEGG pathway metk00470
Class: Metabolism > Metabolism of other amino acids

Related pathways:
  Glycolysis / Gluconeogenesis; Citrate cycle (TCA cycle); Alanine, aspartate and glutamate metabolism; Glycine, serine and threonine metabolism; Cysteine and methionine metabolism; Lysine biosynthesis; Lysine degradation; Arginine and proline metabolism; Histidine metabolism; Phenylalanine metabolism; Pyruvate metabolism
